One subsystem of akk_GCF_000020225.1 (Zhangjyfree/fast-mic-manuscript), a genome-scale metabolic model of an organism or community that the file does not name: 90 reactions and 10 genes.

reaction | equation | compartment | EC | gene rule | PMID
L-Leucine:2-oxoglutarate aminotransferase | 2-Oxoglutarate + L-Leucine <=> L-Glutamate + 4MOP | cytosol | 2.6.1.42 | - | -
L-Valine:2-oxoglutarate aminotransferase | 2-Oxoglutarate + L-Valine <=> L-Glutamate + 3-Methyl-2-oxobutanoate | cytosol | 2.6.1.42 | - | -
L-Isoleucine:2-oxoglutarate aminotransferase | 2-Oxoglutarate + L-Isoleucine <=> L-Glutamate + 3MOP | cytosol | 2.6.1.42 | - | -
(S)-3-methyl-2-oxopentanoate:NAD+ 2-oxidoreductase (CoA-methylbutanoylating) | NAD + CoA + 3MOP => CO2 + NADH + 2-Methylbutyryl-CoA | cytosol | 1.2.1.25 | NC_010655_1_889 | -
3-methyl-2-oxobutanoate:NAD+ oxidoreductase (CoA-mehtylpropanoylating) | NAD + CoA + 3-Methyl-2-oxobutanoate => CO2 + NADH + Isobutyryl-CoA | cytosol | 1.2.1.25 | NC_010655_1_889 | -
4-methyl-2-oxopentanoate:NAD+ oxidoreductase (CoA-mehtylpropanoylating) | NAD + CoA + 4MOP => CO2 + NADH + Isovaleryl-CoA | cytosol | 1.2.1.25 | NC_010655_1_889 | -
Dodecanoyl-[acyl-carrier protein]:malonyl-CoA C-acyltransferase(decarboxylating, oxoacyl- and enoyl-reducing) | H+ + NADH + (2E)-Dodecenoyl-[acp] => NAD + Dodecanoyl-ACP | cytosol | 2.3.1.85, 2.3.1.86 | NC_010655_1_1509 or NC_010655_1_1645 or NC_010655_1_635 | -
dodecanoyl-[acyl-carrier-protein]:malonyl-[acyl-carrier-protein] C-acyltransferase (decarboxylating) | H+ + Dodecanoyl-ACP + Malonyl-acyl-carrierprotein- => CO2 + 3-oxotetradecanoyl-acp + ACP | cytosol | 2.3.1.179, 2.3.1.41 | NC_010655_1_1329 or NC_010655_1_1509 or NC_010655_1_635 | -
(3R)-3-Hydroxytetradecanoyl-[acyl-carrier-protein]:NADP+ oxidoreductase | NADP + HMA <=> H+ + NADPH + 3-oxotetradecanoyl-acp | cytosol | 2.3.1.85, 2.3.1.86 | NC_010655_1_1509 or NC_010655_1_635 | -
Dodecanoyl-[acyl-carrier-protein] hydrolase | H2O + Dodecanoyl-ACP => H+ + ACP + ddca | cytosol | 3.1.2.21 | NC_010655_1_1087 or NC_010655_1_1099 or NC_010655_1_1849 or NC_010655_1_879 | -
(3R)-3-Hydroxybutanoyl-[acyl-carrier-protein] hydro-lyase | (R)-3-Hydroxybutanoyl-[acyl-carrier protein] => H2O + But-2-enoyl-[acyl-carrier protein] | cytosol | 4.2.1.59 | NC_010655_1_1928 | -
Butyryl-[acyl-carrier protein]:malonyl-CoA C-acyltransferase(decarboxylating, oxoacyl- and enoyl-reducing) | H+ + NADH + But-2-enoyl-[acyl-carrier protein] => NAD + Butyryl-ACP | cytosol | 2.3.1.85, 2.3.1.86 | NC_010655_1_1509 or NC_010655_1_1645 or NC_010655_1_635 | -
butyryl-[acyl-carrier protein]:malonyl-[acyl-carrier-protein] C-acyltransferase (decarboxylating) | H+ + Butyryl-ACP + Malonyl-acyl-carrierprotein- => CO2 + 3-Oxohexanoyl-[acp] + ACP | cytosol | 2.3.1.179, 2.3.1.41 | NC_010655_1_1329 or NC_010655_1_1509 or NC_010655_1_635 | -
(3R)-3-Hydroxyhexanoyl-[acyl-carrier-protein]:NADP+ oxidoreductase | NADP + D-3-Hydroxyhexanoyl-[acp] <=> H+ + NADPH + 3-Oxohexanoyl-[acp] | cytosol | 2.3.1.85, 2.3.1.86 | NC_010655_1_1509 or NC_010655_1_635 | -
Butyryl-[acyl-carrier protein]:malonyl-CoA C-acyltransferase(decarboxylating, oxoacyl- and enoyl-reducing and thioester-hydrolysing) | H+ + NADPH + But-2-enoyl-[acyl-carrier protein] => NADP + Butyryl-ACP | cytosol | 1.3.1.10, 1.3.1.104, 1.3.1.39 | NC_010655_1_1645 | -
3-hydroxyacyl-[acyl-carrier-protein] dehydratase (n-C4:0) | (R)-3-Hydroxyacyl-[acyl-carrier protein] <=> H2O + But-2-enoyl-[acyl-carrier protein] | cytosol | 4.2.1.59 | NC_010655_1_1928 | -
(3R)-3-Hydroxybutanoyl-[acyl-carrier-protein] hydro-lyase | D-3-Hydroxyhexanoyl-[acp] <=> H2O + (2E)-Hexenoyl-[acp] | cytosol | 2.3.1.85, 2.3.1.86 | NC_010655_1_1509 or NC_010655_1_1928 or NC_010655_1_635 | -
Hexanoyl-[acyl-carrier protein]:malonyl-CoA C-acyltransferase(decarboxylating, oxoacyl- and enoyl-reducing) | H+ + NADH + (2E)-Hexenoyl-[acp] => NAD + Hexanoyl-ACP | cytosol | 2.3.1.85, 2.3.1.86 | NC_010655_1_1509 or NC_010655_1_1645 or NC_010655_1_635 | -
hexanoyl-[acyl-carrier protein]:malonyl-[acyl-carrier-protein] C-acyltransferase (decarboxylating) | H+ + Hexanoyl-ACP + Malonyl-acyl-carrierprotein- => CO2 + 3-oxooctanoyl-acp + ACP | cytosol | 2.3.1.179, 2.3.1.41 | NC_010655_1_1329 or NC_010655_1_1509 or NC_010655_1_635 | -
(3R)-3-Hydroxyoctanoyl-[acyl-carrier-protein]:NADP+ oxidoreductase | NADP + (R)-3-Hydroxyoctanoyl-[acyl-carrier protein] <=> H+ + NADPH + 3-oxooctanoyl-acp | cytosol | 2.3.1.85, 2.3.1.86 | NC_010655_1_1509 or NC_010655_1_635 | -
Hexanoyl-[acyl-carrier protein]:oxoacyl- and enoyl-reducing and thioester-hydrolysing) | H+ + NADPH + (2E)-Hexenoyl-[acp] => NADP + Hexanoyl-ACP | cytosol | 2.3.1.85, 2.3.1.86 | NC_010655_1_1509 or NC_010655_1_1645 or NC_010655_1_635 | -
(3R)-3-Hydroxypalmitoyl-[acyl-carrier-protein] hydro-lyase | R-3-hydroxypalmitoyl-acyl-carrierprotein- <=> H2O + (2E)-Hexadecenoyl-[acp] | cytosol | 2.3.1.85, 2.3.1.86 | NC_010655_1_1509 or NC_010655_1_1928 or NC_010655_1_635 | -
Hexadecanoyl-[acyl-carrier protein]:malonyl-CoA C-acyltransferase(decarboxylating, oxoacyl- and enoyl-reducing) | H+ + NADH + (2E)-Hexadecenoyl-[acp] => NAD + hexadecanoyl-acp | cytosol | 2.3.1.85, 2.3.1.86 | NC_010655_1_1509 or NC_010655_1_1645 or NC_010655_1_635 | -
Hexadecanoyl-[acyl-carrier protein:malonyl-CoA C-acyltransferase(decarboxylating, oxoacyl- and enoyl-reducing and thioester-hydrolysing) | H+ + NADPH + (2E)-Hexadecenoyl-[acp] => NADP + hexadecanoyl-acp | cytosol | 2.3.1.85, 2.3.1.86 | NC_010655_1_1509 or NC_010655_1_1645 or NC_010655_1_635 | -
trans hexadecenoyl-[acp] reductase | H+ + NADH + (2E)-Hexadecenoyl-[acp] => NAD + Palmitoyl-ACP | cytosol | 1.3.1.9 | NC_010655_1_1645 | -
trans hexadecenoyl-[acp] reductase (NADPH, B-specific) | H+ + NADPH + (2E)-Hexadecenoyl-[acp] <=> NADP + Palmitoyl-ACP | cytosol | 1.3.1.10, 1.3.1.104, 1.3.1.39 | NC_010655_1_1645 | -
(3R)-3-Hydroxybutanoyl-[acyl-carrier-protein] hydro-lyase | (R)-3-Hydroxyoctanoyl-[acyl-carrier protein] => H2O + (2E)-Octenoyl-[acp] | cytosol | 2.3.1.85, 2.3.1.86 | NC_010655_1_1509 or NC_010655_1_1928 or NC_010655_1_635 | -
Octanoyl-[acyl-carrier protein]:malonyl-CoA C-acyltransferase(decarboxylating, oxoacyl- and enoyl-reducing) | H+ + NADH + (2E)-Octenoyl-[acp] => NAD + Octanoyl-ACP | cytosol | 2.3.1.85, 2.3.1.86 | NC_010655_1_1509 or NC_010655_1_1645 or NC_010655_1_635 | -
Octanoyl-[acyl-carrier protein]:malonyl-[acyl-carrier-protein] C-acyltransferase (decarboxylating) | H+ + Octanoyl-ACP + Malonyl-acyl-carrierprotein- => CO2 + 3-oxodecanoyl-acp + ACP | cytosol | 2.3.1.179, 2.3.1.41 | NC_010655_1_1329 or NC_010655_1_1509 or NC_010655_1_635 | -
(3R)-3-Hydroxydecanoyl-[acyl-carrier-protein]:NADP+ oxidoreductase | H+ + NADPH + 3-oxodecanoyl-acp => NADP + (R)-3-Hydroxydecanoyl-[acyl-carrier protein] | cytosol | 2.3.1.85, 2.3.1.86 | NC_010655_1_1509 or NC_010655_1_635 | -
(3R)-3-Hydroxybutanoyl-[acyl-carrier-protein] hydro-lyase | (R)-3-Hydroxydecanoyl-[acyl-carrier protein] <=> H2O + (2E)-Decenoyl-[acp] | cytosol | 2.3.1.85, 2.3.1.86 | NC_010655_1_1509 or NC_010655_1_1928 or NC_010655_1_635 | -
Decanoyl-[acyl-carrier protein]:malonyl-CoA C-acyltransferase(decarboxylating, oxoacyl- and enoyl-reducing) | H+ + NADH + (2E)-Decenoyl-[acp] => NAD + Decanoyl-ACP | cytosol | 2.3.1.85, 2.3.1.86 | NC_010655_1_1509 or NC_010655_1_1645 or NC_010655_1_635 | -
Decanoyl-[acyl-carrier protein]:malonyl-[acyl-carrier-protein] C-acyltransferase (decarboxylating) | H+ + Decanoyl-ACP + Malonyl-acyl-carrierprotein- => CO2 + 3-oxododecanoyl-acp + ACP | cytosol | 2.3.1.179, 2.3.1.41 | NC_010655_1_1329 or NC_010655_1_1509 or NC_010655_1_635 | -
(3R)-3-Hydroxydodecanoyl-[acyl-carrier-protein]:NADP+ oxidoreductase | NADP + D-3-Hydroxydodecanoyl-[acp] <=> H+ + NADPH + 3-oxododecanoyl-acp | cytosol | 2.3.1.85, 2.3.1.86 | NC_010655_1_1509 or NC_010655_1_635 | -
fatty-acyl-ACP hydrolase | H2O + Decanoyl-ACP => H+ + ACP + Decanoate | cytosol | 3.1.2.14 | - | -
Decanoyl-[acyl-carrier protein]:malonyl-CoA C-acyltransferase(decarboxylating, oxoacyl- and enoyl-reducing and thioester-hydrolysing) | H+ + NADPH + (2E)-Decenoyl-[acp] => NADP + Decanoyl-ACP | cytosol | 2.3.1.85, 2.3.1.86 | NC_010655_1_1509 or NC_010655_1_1645 or NC_010655_1_635 | -
fatty-acyl-ACP hydrolase | H2O + Octanoyl-ACP => H+ + ACP + octanoate | cytosol | 3.1.2.14 | - | -
Octanoyl-[acyl-carrier protein]:malonyl-CoA C-acyltransferase(decarboxylating, oxoacyl- and enoyl-reducing and thioester-hydrolysing) | H+ + NADPH + (2E)-Octenoyl-[acp] => NADP + Octanoyl-ACP | cytosol | 2.3.1.85, 2.3.1.86 | NC_010655_1_1509 or NC_010655_1_1645 or NC_010655_1_635 | -
(3R)-3-Hydroxypalmitoyl-[acyl-carrier-protein] hydro-lyase | HMA <=> H2O + (2E)-Tetradecenoyl-[acp] | cytosol | 2.3.1.85, 2.3.1.86 | NC_010655_1_1509 or NC_010655_1_1928 or NC_010655_1_635 | -
Tetradecanoyl-[acyl-carrier protein]:malonyl-CoA C-acyltransferase(decarboxylating, oxoacyl- and enoyl-reducing) | H+ + NADH + (2E)-Tetradecenoyl-[acp] => NAD + Myristoyl-ACP | cytosol | 2.3.1.85, 2.3.1.86 | NC_010655_1_1509 or NC_010655_1_1645 or NC_010655_1_635 | -
Tetradecanoyl-[acyl-carrier protein]:malonyl-[acyl-carrier-protein] C-acyltransferase (decarboxylating) | H+ + Myristoyl-ACP + Malonyl-acyl-carrierprotein- => CO2 + 3-oxohexadecanoyl-acp + ACP | cytosol | 2.3.1.179, 2.3.1.41 | NC_010655_1_1329 or NC_010655_1_1509 or NC_010655_1_635 | -
(3R)-3-Hydroxypalmitoyl-[acyl-carrier-protein]:NADP+ oxidoreductase | NADP + R-3-hydroxypalmitoyl-acyl-carrierprotein- <=> H+ + NADPH + 3-oxohexadecanoyl-acp | cytosol | 2.3.1.85, 2.3.1.86 | NC_010655_1_1509 or NC_010655_1_635 | -
fatty-acyl-ACP hydrolase | H2O + Myristoyl-ACP => H+ + ACP + Myristic acid | cytosol | 3.1.2.14 | - | -
Tetradecanoyl-[acyl-carrier protein]:malonyl-CoA C-acyltransferase(decarboxylating, oxoacyl- and enoyl-reducing and thioester-hydrolysing) | H+ + NADPH + (2E)-Tetradecenoyl-[acp] => NADP + Myristoyl-ACP | cytosol | 2.3.1.85, 2.3.1.86 | NC_010655_1_1509 or NC_010655_1_1645 or NC_010655_1_635 | -
(3R)-3-Hydroxybutanoyl-[acyl-carrier protein]:NADP+ oxidoreductase | NADP + (R)-3-Hydroxybutanoyl-[acyl-carrier protein] <=> H+ + NADPH + Acetoacetyl-ACP | cytosol | 2.3.1.85, 2.3.1.86 | NC_010655_1_1509 or NC_010655_1_635 | -
Acyl-[acyl-carrier-protein]:malonyl-[acyl-carrier-protein] C-acyltransferase (decarboxylating) | H+ + Malonyl-acyl-carrierprotein- + Acetyl-ACP => CO2 + Acetoacetyl-ACP + ACP | cytosol | 2.3.1.179, 2.3.1.41 | NC_010655_1_1329 or NC_010655_1_1509 or NC_010655_1_635 | -
Dodecanoyl-[acyl-carrier protein]: malonyl-CoA C-acyltransferase(decarboxylating, oxoacyl- and enoyl-reducing and thioester-hydrolysing) | H+ + NADPH + (2E)-Dodecenoyl-[acp] => NADP + Dodecanoyl-ACP | cytosol | 2.3.1.85, 2.3.1.86 | NC_010655_1_1509 or NC_010655_1_1645 or NC_010655_1_635 | -
4-methyl-3-oxo-hexanoyl-ACP:NADP+ oxidoreductase | H+ + NADPH + 4-methyl-3-oxo-hexanoyl-ACP <=> NADP + 4-methyl-3-hydroxy-hexanoyl-ACP | cytosol | 1.1.1.100 | - | -
6-methyl-3-oxo-octanoyl-ACP:NADP+ oxidoreductase | H+ + NADPH + 6-methyl-3-oxo-octanoyl-ACP <=> NADP + 6-methyl-3-hydroxy-octanoyl-ACP | cytosol | 1.1.1.100 | - | -
8-methyl-3-oxo-decanoyl-ACP:NADP+ oxidoreductase | H+ + NADPH + 8-methyl-3-oxo-decanoyl-ACP <=> NADP + 8-methyl-3-hydroxy-decanoyl-ACP | cytosol | 1.1.1.100 | - | -
10-methyl-3-oxo-dodecanoyl-ACP:NADP+ oxidoreductase | H+ + NADPH + 10-methyl-3-oxo-dodecanoyl-ACP <=> NADP + 10-methyl-3-hydroxy-dodecanoyl-ACP | cytosol | 1.1.1.100 | - | -
12-methyl-3-oxo-tetra-decanoyl-ACP:NADP+ oxidoreductase | H+ + NADPH + 12-methyl-3-oxo-tetra-decanoyl-ACP <=> NADP + 12-methyl-3-hydroxy-tetra-decanoyl-ACP | cytosol | 1.1.1.100 | - | -
14-methyl-3-oxo-hexa-decanoyl-ACP:NADP+ oxidoreductase | H+ + NADPH + 14-methyl-3-oxo-hexa-decanoyl-ACP <=> NADP + 14-methyl-3-hydroxy-hexa-decanoyl-ACP | cytosol | 1.1.1.100 | - | -
5-methyl-3-oxo-hexanoyl-ACP:NADP+ oxidoreductase | H+ + NADPH + 5-methyl-3-oxo-hexanoyl-ACP <=> NADP + 5-methyl-3-hydroxy-hexanoyl-ACP | cytosol | 1.1.1.100 | - | -
7-methyl-3-oxo-octanoyl-ACP:NADP+ oxidoreductase | H+ + NADPH + 7-methyl-3-oxo-octanoyl-ACP <=> NADP + 7-methyl-3-hydroxy-octanoyl-ACP | cytosol | 1.1.1.100 | - | -
9-methyl-3-oxo-decanoyl-ACP:NADP+ oxidoreductase | H+ + NADPH + 9-methyl-3-oxo-decanoyl-ACP <=> NADP + 9-methyl-3-hydroxy-decanoyl-ACP | cytosol | 1.1.1.100 | - | -
11-methyl-3-oxo-dodecanoyl-ACP:NADP+ oxidoreductase | H+ + NADPH + 11-methyl-3-oxo-dodecanoyl-ACP <=> NADP + 11-methyl-3-hydroxy-dodecanoyl-ACP | cytosol | 1.1.1.100 | - | -
13-methyl-3-oxo-tetra-decanoyl-ACP:NADP+ oxidoreductase | H+ + NADPH + 13-methyl-3-oxo-tetra-decanoyl-ACP <=> NADP + 13-methyl-3-hydroxy-tetra-decanoyl-ACP | cytosol | 1.1.1.100 | - | -
15-methyl-3-oxo-hexa-decanoyl-ACP:NADP+ oxidoreductase | H+ + NADPH + 15-methyl-3-oxo-hexa-decanoyl-ACP <=> NADP + 15-methyl-3-hydroxy-hexa-decanoyl-ACP | cytosol | 1.1.1.100 | - | -
4-methyl-3-oxo-pentanoyl-ACP:NADP+ oxidoreductase | H+ + NADPH + 4-methyl-3-oxo-pentanoyl-ACP <=> NADP + 4-methyl-3-hydroxy-pentanoyl-ACP | cytosol | 1.1.1.100 | - | -
6-methyl-3-oxo-heptanoyl-ACP:NADP+ oxidoreductase | H+ + NADPH + 6-methyl-3-oxo-heptanoyl-ACP <=> NADP + 6-methyl-3-hydroxy-heptanoyl-ACP | cytosol | 1.1.1.100 | - | -
8-methyl-3-oxo-nonanoyl-ACP:NADP+ oxidoreductase | H+ + NADPH + 8-methyl-3-oxo-nonanoyl-ACP <=> NADP + 8-methyl-3-hydroxy-nonanoyl-ACP | cytosol | 1.1.1.100 | - | -
10-methyl-3-oxo-undecanoyl-ACP:NADP+ oxidoreductase | H+ + NADPH + 10-methyl-3-oxo-undecanoyl-ACP <=> NADP + 10-methyl-3-hydroxy-undecanoyl-ACP | cytosol | 1.1.1.100 | - | -
12-methyl-3-oxo-tridecanoyl-ACP:NADP+ oxidoreductase | H+ + NADPH + 12-methyl-3-oxo-tridecanoyl-ACP <=> NADP + 12-methyl-3-hydroxy-tridecanoyl-ACP | cytosol | 1.1.1.100 | - | -
14-methyl-3-oxo-pentadecanoyl-ACP:NADP+ oxidoreductase | H+ + NADPH + 14-methyl-3-oxo-pentadecanoyl-ACP <=> NADP + 14-methyl-3-hydroxy-pentadecanoyl-ACP | cytosol | 1.1.1.100 | - | -
3-Hydroxyoctodecanoyl-ACP:NADP+ oxidoreductase | H+ + NADPH + 3-Oxooctodecanoyl-ACP <=> NADP + 3-Hydroxyoctodecanoyl-ACP | cytosol | 1.1.1.100 | - | -
acyl-[acyl-carrier-protein]:NAD+ oxidoreductase | H+ + NADH + trans-2,3-Dehydroacyl-[acyl-carrier protein] => NAD + Acyl-[acyl-carrier protein] | cytosol | 1.3.1.9 | NC_010655_1_1645 | -
Acyl-[acyl-carrier protein]:NADP+ oxidoreductase (A-specific) | H+ + NADPH + trans-2,3-Dehydroacyl-[acyl-carrier protein] => NADP + Acyl-[acyl-carrier protein] | cytosol | 1.3.1.10, 1.3.1.104, 1.3.1.39 | NC_010655_1_1645 | -
(3R)-3-Hydroxypalmitoyl-[acyl-carrier protein] hydro-lyase | R-3-hydroxypalmitoyl-acyl-carrierprotein- <=> H2O + 2-Hexadecenoyl-[acyl-carrier protein] | cytosol | 4.2.1.59 | NC_010655_1_1928 | -
rxn07579 | H+ + NADH + (2E)-Octadecenoyl-[acp] => NAD + Stearoyl-[acyl-carrier protein] | cytosol | 1.3.1.9 | NC_010655_1_1645 | -
RXN-9548 | H2O + Stearoyl-[acyl-carrier protein] => H+ + ACP + ocdca | cytosol | 3.1.2.14 | - | -
3-oxoacyl-[acyl-carrier-protein] reductase (n-C12:1) | H+ + NADPH + 3-oxo-cis-dodec-5-enoyl-[acyl-carrier protein] <=> NADP + (R)-3-hydroxy-cis-dodec-5-enoyl-[acyl-carrier protein] | cytosol | 1.1.1.100 | - | -
3-hydroxyacyl-[acyl-carrier-protein] dehydratase (n-C12:1) | (R)-3-hydroxy-cis-dodec-5-enoyl-[acyl-carrier protein] => H2O + trans-3-cis-5-dodecenoyl-[acyl-carrier protein] | cytosol | 4.2.1.59 | NC_010655_1_1928 | -
enoyl-[acyl-carrier-protein] reductase (NADH) (n-C12:1) | H+ + NADH + trans-3-cis-5-dodecenoyl-[acyl-carrier protein] <=> NAD + cis-dodec-5-enoyl-[acyl-carrier protein] | cytosol | 1.3.1.9 | NC_010655_1_1645 | -
enoyl-[acyl-carrier-protein] reductase (NADPH) (n-C12:1) | H+ + NADPH + trans-3-cis-5-dodecenoyl-[acyl-carrier protein] <=> NADP + cis-dodec-5-enoyl-[acyl-carrier protein] | cytosol | 1.3.1.10, 1.3.1.104, 1.3.1.39 | NC_010655_1_1645 | -
3-oxoacyl-[acyl-carrier-protein] reductase (n-C14:1) | H+ + NADPH + 3-oxo-cis-myristol-7-eoyl-[acyl-carrier protein] <=> NADP + (R)-3-hydroxy-cis-myristol-7-eoyl-[acyl-carrier protein] | cytosol | 1.1.1.100 | - | -
3-hydroxyacyl-[acyl-carrier-protein] dehydratase (n-C14:1) | (R)-3-hydroxy-cis-myristol-7-eoyl-[acyl-carrier protein] => H2O + trans-3-cis-7-myristoleoyl-[acyl-carrier protein] | cytosol | 4.2.1.59 | NC_010655_1_1928 | -
enoyl-[acyl-carrier-protein] reductase (NADH) (n-C14:1) | H+ + NADH + trans-3-cis-7-myristoleoyl-[acyl-carrier protein] <=> NAD + Tetradecenoyl-ACP | cytosol | 1.3.1.9 | NC_010655_1_1645 | -
enoyl-[acyl-carrier-protein] reductase (NADPH) (n-C14:1) | H+ + NADPH + trans-3-cis-7-myristoleoyl-[acyl-carrier protein] <=> NADP + Tetradecenoyl-ACP | cytosol | 1.3.1.10, 1.3.1.104, 1.3.1.39 | NC_010655_1_1645 | -
3-oxoacyl-[acyl-carrier-protein] reductase (n-C16:1) | H+ + NADPH + 3-oxo-cis-palm-9-eoyl-[acyl-carrier protein] <=> NADP + (R)-3-hydroxy-cis-palm-9-eoyl-[acyl-carrier protein] | cytosol | 1.1.1.100 | - | -
3-hydroxyacyl-[acyl-carrier-protein] dehydratase (n-C16:1) | (R)-3-hydroxy-cis-palm-9-eoyl-[acyl-carrier protein] => H2O + trans-3-cis-9-palmitoleoyl-[acyl-carrier protein] | cytosol | 4.2.1.59 | NC_010655_1_1928 | -
enoyl-[acyl-carrier-protein] reductase (NADH) (n-C16:1) | H+ + NADH + trans-3-cis-9-palmitoleoyl-[acyl-carrier protein] <=> NAD + Hexadecenoyl-ACP | cytosol | 1.3.1.9 | NC_010655_1_1645 | -
enoyl-[acyl-carrier-protein] reductase (NADPH) (n-C16:1) | H+ + NADPH + trans-3-cis-9-palmitoleoyl-[acyl-carrier protein] <=> NADP + Hexadecenoyl-ACP | cytosol | 1.3.1.10, 1.3.1.104, 1.3.1.39 | NC_010655_1_1645 | -
3-oxoacyl-[acyl-carrier-protein] reductase (n-C18:0) | H+ + NADPH + 3-Oxooctadecanoyl-[acyl-carrier protein] <=> NADP + R-3-Hydroxyoctadecanoyl-acyl-carrierprotein- | cytosol | 1.1.1.100 | - | -
3-hydroxyacyl-[acyl-carrier-protein] dehydratase (n-C18:0) | R-3-Hydroxyoctadecanoyl-acyl-carrierprotein- => H2O + trans-octadec-2-enoyl-[acyl-carrier protein] | cytosol | 4.2.1.59 | NC_010655_1_1928 | -
3-oxoacyl-[acyl-carrier-protein] reductase (n-C18:1) | H+ + NADPH + 3-oxo-cis-vacc-11-enoyl-[acyl-carrier protein] <=> NADP + (R)-3-hydroxy-cis-vacc-11-enoyl-[acyl-carrier protein] | cytosol | 1.1.1.100 | - | -
3-hydroxyacyl-[acyl-carrier-protein] dehydratase (n-C18:1) | (R)-3-hydroxy-cis-vacc-11-enoyl-[acyl-carrier protein] => H2O + trans-3-cis-11-vacceoyl-[acyl-carrier protein] | cytosol | 4.2.1.59 | NC_010655_1_1928 | -
enoyl-[acyl-carrier-protein] reductase (NADH) (n-C18:1) | H+ + NADH + trans-3-cis-11-vacceoyl-[acyl-carrier protein] <=> NAD + Octadecenoyl-ACP | cytosol | 1.3.1.9 | NC_010655_1_1645 | -
enoyl-[acyl-carrier-protein] reductase (NADPH) (n-C18:1) | H+ + NADPH + trans-3-cis-11-vacceoyl-[acyl-carrier protein] <=> NADP + Octadecenoyl-ACP | cytosol | 1.3.1.10, 1.3.1.104, 1.3.1.39 | NC_010655_1_1645 | -
fatty-acyl-ACP hydrolase | H2O + Octadecanoyl-ACP => H+ + ACP + ocdca | cytosol | 3.1.2.14 | - | -

Genes: NC_010655_1_889, NC_010655_1_1509, NC_010655_1_1645, NC_010655_1_635, NC_010655_1_1928, NC_010655_1_1329, NC_010655_1_1087, NC_010655_1_1099, NC_010655_1_1849, NC_010655_1_879

Subsystem: even iso-branched-chain fatty acid biosynthesis